AUG15_reduced_model_CF_ZeLa_P6_Bio146 (LewisLabUCSD/iCHO3K): O-GLYCAN SYNTHESIS
Organism: an organism or community that the file does not name
9 reactions and 28 genes.

- udp-n-acetyl-d-glucosamine + t antigen (core 1) → proton + udp c9h11n2o12p2 + core2 g in the Golgi apparatus. Core 2 acetylglucosaminyltransferase, Golgi apparatus (EC 2.4.1.102), encoded by Gcnt1 or Gcnt3 or Gcnt4.
- udp-n-acetyl-d-glucosamine + tn antigen g → proton + udp c9h11n2o12p2 + core3 g in the Golgi apparatus. Core 3 beta-GlcNAc-transferase, Golgi apparatus (EC 2.4.1.147), encoded by B3gnt6.
- udp-n-acetyl-d-glucosamine + core3 g → proton + udp c9h11n2o12p2 + core4 g in the Golgi apparatus. Core 4 beta6-GalNAc-transferase, Golgi apparatus (EC 2.4.1.148), encoded by Gcnt3.
- udp-n-acetyl-d-glucosamine + tn antigen g → proton + udp c9h11n2o12p2 + core6 g in the Golgi apparatus. Core 6 beta-GlcNAc-transferase A, Golgi apparatus, encoded by Gcnt1.
- udpgalactose + core6 g → proton + udp c9h11n2o12p2 + f1alpha in the Golgi apparatus. N-acetylgalactosamine 4-beta-galactosyltransferase, Golgi apparatus, encoded by B4galt5.
- udp-n-acetyl-d-galactosamine + protein-linked serine or threonine residue (o-glycosylation site) → proton + udp c9h11n2o12p2 + tn antigen g in the Golgi apparatus. GalNAc transferase, Golgi apparatus, encoded by Galnt6 or Galnt1 or Galnt2 or Galnt13 or Galnt8 or Galnt7 or Galnt15 or Galnt3 or Galnt9 or Galnt10 or Galnt5 or Galnt11 or Galnt12 or LOC100765247 or Galnt14 or Galnt18 or Galnt16 or Galnt17 or Galntl6.
- udpgalactose + tn antigen g → proton + udp c9h11n2o12p2 + t antigen (core 1) in the Golgi apparatus. N-acetylgalactosamine 3-beta-galactosyltransferase, Golgi apparatus (EC 2.4.1.122), encoded by C1galt1.
- udp-n-acetyl-d-glucosamine + protein-linked serine or threonine residue (o-glycosylation site) → proton + udp c9h11n2o12p2 + bigg id not found in bigg in the Golgi apparatus. GlcNAc transferase, Golgi apparatus, encoded by Eogt or Ogt.
- h2o + bigg id not found in bigg → protein-linked serine or threonine residue (o-glycosylation site) + n-acetyl-d-glucosamine in the Golgi apparatus. O-GlcNAcase, encoded by Oga.